Cardiolipin Biosynthesis CL(15:0/a-15:0/18:2(9Z,11Z)/i-20:0) (PW224081)

Organism: Homo sapiens
Category: Metabolic

Description:
Cardiolipin (CL) is an important component of the inner mitochondrial membrane where it constitutes about 20% of the total lipid composition. It is essential for the optimal function of numerous enzymes that are involved in mitochondrial energy metabolism (Wikipedia). Cardiolipin biosynthesis occurs mainly in the mitochondria, but there also exists an alternative synthesis route for CDP-diacylglycerol that takes place in the endoplasmic reticulum. This second route may supplement this pathway. All membrane-localized enzymes are coloured dark green in the image. First, dihydroxyacetone phosphate (or glycerone phosphate) from glycolysis is used by the cytosolic enzyme glycerol-3-phosphate dehydrogenase [NAD(+)] to synthesize sn-glycerol 3-phosphate. Second, the mitochondrial outer membrane enzyme glycerol-3-phosphate acyltransferase esterifies an acyl-group to the sn-1 position of sn-glycerol 3-phosphate to form 1-acyl-sn-glycerol 3-phosphate (lysophosphatidic acid or LPA). Third, the enzyme 1-acyl-sn-glycerol-3-phosphate acyltransferase converts LPA into phosphatidic acid (PA or 1,2-diacyl-sn-glycerol 3-phosphate) by esterifying an acyl-group to the sn-2 position of the glycerol backbone. PA is then transferred to the inner mitochondrial membrane to continue cardiolipin synthesis. Fourth, magnesium-dependent phosphatidate cytidylyltransferase catalyzes the conversion of PA into CDP-diacylglycerol. Fifth, CDP-diacylglycerol--glycerol-3-phosphate 3-phosphatidyltransferase synthesizes phosphatidylglycerophosphate (PGP). Sixth, phosphatidylglycerophosphatase and protein-tyrosine phosphatase dephosphorylates PGP to form phosphatidylglycerol (PG). Last, cardiolipin synthase catalyzes the synthesis of cardiolipin by transferring a phosphatidyl group from a second CDP-diacylglycerol to PG. It requires a divalent metal cation cofactor.

Proteins:
Glycerol-3-phosphate dehydrogenase [NAD(+)], cytoplasmic (GPD1, P21695); 1-Acyl-sn-glycerol-3-phosphate acyltransferase epsilon (AGPAT5, Q9NUQ2); Phosphatidate cytidylyltransferase 2 (CDS2, O95674); CDP-diacylglycerol--glycerol-3-phosphate 3-phosphatidyltransferase, mitochondrial (PGS1, Q32NB8); Phosphatidylglycerophosphatase and protein-tyrosine phosphatase 1 (PTPMT1, Q8WUK0); Cardiolipin synthase (CRLS1, Q9UJA2); Glycerol-3-phosphate acyltransferase

Genes in the diagram:
GPAM

Metabolites:
CDP-DG(15:0/15:0); Coenzyme A; Cytidine monophosphate; Cytidine triphosphate; Dihydroxyacetone phosphate; Glycerol 3-phosphate; Hydrogen Ion; LysoPA(15:0/0:0); NAD; NADH; Oleoyl-CoA; PA(15:0/15:0); PG(16:0/16:0); PGP(15:0/15:0); Phosphate; Pyrophosphate; Tetradecanoyl-CoA ; Water

Reactions among these elements:
1. Dihydroxyacetone phosphate + NADH => Glycerol 3-phosphate + NAD; enzyme: Glycerol-3-phosphate dehydrogenase [NAD(+)], cytoplasmic (GPD1)
2. CDP-DG(15:0/15:0) + Glycerol 3-phosphate => PGP(15:0/15:0) + Cytidine monophosphate; enzyme: CDP-diacylglycerol--glycerol-3-phosphate 3-phosphatidyltransferase, mitochondrial

References:
PMID 16678169, PMID 21173190, PMID 22409430, PMID 18238778